ATP-driven transport in an organism or community that the file does not name
Subsystem of SRR9274703.asm1 (Gibbons-Lab/2021_microbiome_course_data), a genome-scale metabolic model of an organism or community that the file does not name. It holds 10 reactions and 7 genes.
The model file names no subsystems; reactions are grouped by the subsystem or pathway that their identifiers have in BiGG, VMH, KEGG or MetaCyc, so a group may be only a fragment of its pathway.

reaction | equation | compartment | EC | gene rule | PMID
L-arginine transport via ABC system | L-Arginine [extracellular space] + ATP [cytosol] + H2O [cytosol] => ADP [cytosol] + L-Arginine [cytosol] + H+ [cytosol] + Phosphate [cytosol] | several | 3.6.3.21 | k141_121_55 or k141_124_10 or k141_124_70 or k141_56_125 | -
L-asparagine transport via ABC system | L-Asparagine [extracellular space] + ATP [cytosol] + H2O [cytosol] => ADP [cytosol] + L-Asparagine [cytosol] + H+ [cytosol] + Phosphate [cytosol] | several | - | k141_121_55 or k141_124_10 or k141_56_125 | -
Glycine transport via ABC system | ATP [cytosol] + Glycine [extracellular space] + H2O [cytosol] => ADP [cytosol] + Glycine [cytosol] + H+ [cytosol] + Phosphate [cytosol] | several | - | k141_121_55 or k141_124_10 or k141_56_125 | -
L-lysine transport via ABC system | ATP [cytosol] + H2O [cytosol] + L-Lysine [extracellular space] => ADP [cytosol] + H+ [cytosol] + L-Lysine [cytosol] + Phosphate [cytosol] | several | 3.6.3.21 | k141_121_55 or k141_124_10 or k141_56_125 | -
NAabc | ATP [cytosol] + H2O [cytosol] + Sodium [extracellular space] => ADP [cytosol] + H+ [cytosol] + Sodium [cytosol] + Phosphate [cytosol] | several | - | k141_124_93 or k141_143_7 | -
PHEabc | ATP [cytosol] + H2O [cytosol] + L-Phenylalanine [extracellular space] => ADP [cytosol] + H+ [cytosol] + L-Phenylalanine [cytosol] + Phosphate [cytosol] | several | - | k141_121_55 or k141_124_10 or k141_56_125 | -
L-serine transport via ABC system | ATP [cytosol] + H2O [cytosol] + L-Serine [extracellular space] => ADP [cytosol] + H+ [cytosol] + Phosphate [cytosol] + L-Serine [cytosol] | several | - | k141_121_55 or k141_124_10 or k141_56_125 | -
L-threonine transport via ABC system | ATP [cytosol] + H2O [cytosol] + L-Threonine [extracellular space] => ADP [cytosol] + H+ [cytosol] + Phosphate [cytosol] + L-Threonine [cytosol] | several | - | k141_109_17 or k141_121_55 or k141_124_10 or k141_56_125 | -
TRPabc | ATP [cytosol] + H2O [cytosol] + L-Tryptophan [extracellular space] => ADP [cytosol] + H+ [cytosol] + Phosphate [cytosol] + L-Tryptophan [cytosol] | several | - | k141_121_55 or k141_124_10 or k141_56_125 | -
TYRabc | ATP [cytosol] + H2O [cytosol] + L-Tyrosine [extracellular space] => ADP [cytosol] + H+ [cytosol] + Phosphate [cytosol] + L-Tyrosine [cytosol] | several | - | k141_121_55 or k141_124_10 or k141_56_125 | -